One subsystem of Path2Models BMID000000140754, a genome-scale metabolic model of Leuconostoc citreum (strain KM20): 15 reactions and 21 genes.
The model assigns no subsystems; reactions are grouped by the KEGG pathway of their KEGG reaction, so a group may be only a fragment of its pathway. Arrows are two-way because the pipeline did not curate directions.

1. alpha-D-Glucose aldose-ketose-isomerase, EC 5.3.1.5
   alpha-D-glucose ⇌ beta-D-fructofuranose  (intracellular)
   Genes: LCK_00075

2. Protein-N(pai)-phosphohistidine:sugar N(pai)-phosphotransferase, EC 2.7.1.69
   2 H(+) + Protein histidine + D-fructofuranose 1-phosphate(2-) ⇌ beta-D-fructofuranose + Protein N(pi)-phospho-L-histidine  (intracellular)
   Genes: LCK_01218

3. Protein-N(pai)-phosphohistidine:sugar N(pai)-phosphotransferase, EC 2.7.1.69
   2 H(+) + D-mannopyranose 6-phosphate(2-) + Protein histidine ⇌ D-mannopyranose + Protein N(pi)-phospho-L-histidine  (intracellular)
   Genes: LCK_00734 or LCK_00735 or LCK_01442 or LCK_01443 or LCK_01444

4. ATP:D-mannose 6-phosphotransferase, EC 2.7.1.1, 2.7.1.7
   H(+) + D-mannopyranose 6-phosphate(2-) + ADP ⇌ D-mannopyranose + ATP  (intracellular)
   Genes: LCK_00734 or LCK_00735 or LCK_01442 or LCK_01443 or LCK_01444

5. ATP:D-fructose 6-phosphotransferase, EC 2.7.1.1, 2.7.1.4
   H(+) + ADP + beta-D-fructofuranose 6-phosphate(2-) ⇌ beta-D-fructofuranose + ATP  (intracellular)
   Genes: LCK_00357 or LCK_01119

6. ATP:D-fructose 1-phosphotransferase, EC 2.7.1.3
   H(+) + ADP + D-fructofuranose 1-phosphate(2-) ⇌ beta-D-fructofuranose + ATP  (intracellular)
   Genes: LCK_01218

7. ATP:D-fructose-1-phosphate 6-phosphotransferase, EC 2.7.1.56
   H(+) + D-fructofuranose 1,6-bisphosphate(4-) + ADP ⇌ ATP + D-fructofuranose 1-phosphate(2-)  (intracellular)
   Genes: LCK_01219 or MetaCyc_GHNF_1241_MONOMER

8. GTP:alpha-D-mannose-1-phosphate guanylyltransferase, EC 2.7.7.13
   H(+) + GTP + alpha-D-mannose 1-phosphate(2-) ⇌ diphosphate(3-) + GDP-alpha-D-mannose  (intracellular)

9. D-mannose 6-phosphate 1,6-phosphomutase, EC 5.4.2.8
   alpha-D-mannose 1-phosphate(2-) ⇌ D-mannopyranose 6-phosphate(2-)  (intracellular)
   Genes: MetaCyc_GHNF_1316_MONOMER

10. D-mannose-6-phosphate aldose-ketose-isomerase, EC 5.3.1.8
   beta-D-fructofuranose 6-phosphate(2-) ⇌ D-mannopyranose 6-phosphate(2-)  (intracellular)
   Genes: LCK_01445 or MetaCyc_GHNF_1863_MONOMER or MetaCyc_GHNF_686_MONOMER or MetaCyc_GHNF_1472_MONOMER

11. R02438
   L-rhamnofuranose ⇌ L-rhamnopyranose  (intracellular)

12. D-fructose-1,6-bisphosphate D-glyceraldehyde-3-phosphate-lyase (glycerone-phosphate-forming), EC 4.1.2.13
   D-fructofuranose 1,6-bisphosphate(4-) ⇌ D-glyceraldehyde 3-phosphate + glycerone phosphate  (intracellular)

13. D-glyceraldehyde-3-phosphate aldose-ketose-isomerase, EC 5.3.1.1
   glycerone phosphate ⇌ D-glyceraldehyde 3-phosphate  (intracellular)
   Genes: LCK_01400 or LCK_01550 or MetaCyc_GHNF_1423_MONOMER or MetaCyc_GHNF_1578_MONOMER

14. D-Fructose-1,6-bisphosphate 1-phosphohydrolase, EC 3.1.3.11
   H2O + D-fructofuranose 1,6-bisphosphate(4-) ⇌ beta-D-fructofuranose 6-phosphate(2-) + phosphate  (intracellular)
   Genes: MetaCyc_GHNF_1309_MONOMER

15. ATP:D-fructose-6-phosphate 1-phosphotransferase, EC 2.7.1.11
   H(+) + D-fructofuranose 1,6-bisphosphate(4-) + ADP ⇌ ATP + beta-D-fructofuranose 6-phosphate(2-)  (intracellular)
   Genes: MetaCyc_GHNF_1241_MONOMER

Subsystem: Fructose and mannose metabolism